One subsystem of EMBL GEMs Mycobacterium vanbaalenii PYR 1, a genome-scale metabolic model of Mycobacterium vanbaalenii PYR 1: 4 reactions and 2 genes.
The model file names no subsystems; reactions are grouped by the subsystem or pathway that their identifiers have in BiGG, VMH, KEGG or MetaCyc, so a group may be only a fragment of its pathway.

- H2O + Nicotinamide adenine dinucleotide + 2-Hydroxy-5-carboxymethylmuconate-Semialdehyde => 2 H+ + Nicotinamide adenine dinucleotide - reduced + 5-Carboxymethyl-2-hydroxymuconate in the cytosol. 4 carboxy 2 hydroxymuconate 6 semialdehyde dehydrogenase (EC 1.2.1.60), no gene assigned.
- 5-Carboxymethyl-2-hydroxymuconate => 5-Carboxy-2-oxohept-3-enedioate in the cytosol. 5 carboxymethyl 2 hydroxymuconate delta isomerase (EC 5.3.3.10), no gene assigned.
- 2-Hydroxyhepta-2-4-dienedioate <=> 2-Oxohept-3-ene-1,7-dioate in the cytosol. 2-hydroxyhepta-2,4-diene-1,7-dioate isomerase, encoded by WP_011779361.1.
- H2O + 2-Oxohept-3-ene-1,7-dioate => 2,4-Dihydroxyhept-2-enedioate in the cytosol. 2-oxo-hept-3-ene-1,7-dioate hydratase (EC 4.2.1.-), encoded by WP_011782377.1.

Subsystem: Tyrosine metabolism